Cardiolipin Biosynthesis CL(i-12:0/14:0/22:0/a-25:0) (SMP0675857)

Organism: Rattus norvegicus
Category: Metabolite Pathway / Metabolic
Propagated by homology from SMP0231054

Summary:
Cardiolipin (CL) is an important component of the inner mitochondrial membrane where it constitutes about 20% of the total lipid composition. It is essential for the optimal function of numerous enzymes that are involved in mitochondrial energy metabolism (Wikipedia). Cardiolipin biosynthesis occurs mainly in the mitochondria, but there also exists an alternative synthesis route for CDP-diacylglycerol that takes place in the endoplasmic reticulum. This second route may supplement this pathway. All membrane-localized enzymes are coloured dark green in the image. First, dihydroxyacetone phosphate (or glycerone phosphate) from glycolysis is used by the cytosolic enzyme glycerol-3-phosphate dehydrogenase [NAD(+)] to synthesize sn-glycerol 3-phosphate. Second, the mitochondrial outer membrane enzyme glycerol-3-phosphate acyltransferase esterifies an acyl-group to the sn-1 position of sn-glycerol 3-phosphate to form 1-acyl-sn-glycerol 3-phosphate (lysophosphatidic acid or LPA). Third, the enzyme 1-acyl-sn-glycerol-3-phosphate acyltransferase converts LPA into phosphatidic acid (PA or 1,2-diacyl-sn-glycerol 3-phosphate) by esterifying an acyl-group to the sn-2 position of the glycerol backbone. PA is then transferred to the inner mitochondrial membrane to continue cardiolipin synthesis. Fourth, magnesium-dependent phosphatidate cytidylyltransferase catalyzes the conversion of PA into CDP-diacylglycerol. Fifth, CDP-diacylglycerol--glycerol-3-phosphate 3-phosphatidyltransferase synthesizes phosphatidylglycerophosphate (PGP). Sixth, phosphatidylglycerophosphatase and protein-tyrosine phosphatase dephosphorylates PGP to form phosphatidylglycerol (PG). Last, cardiolipin synthase catalyzes the synthesis of cardiolipin by transferring a phosphatidyl group from a second CDP-diacylglycerol to PG. It requires a divalent metal cation cofactor.

References:
PMID 15057822, PMID 22673903, PMID 15489334, PMID 15632090